A KEGG organism pathway
Organism: Providencia stuartii MRSN 2154 (Prokaryotes > Bacteria > Enterobacteria > Providencia) (part 3 of 8)
Derived from the reference map by orthology, which does not show that the pathway is active here.

[Reaction sequence 18]
5) 2-Phospho-4-(cytidine 5'-diphospho)-2-C-methyl-D-erythritol <=> 2-C-Methyl-D-erythritol 2,4-cyclodiphosphate. 2-Phospho-4-(cytidine 5'-diphospho)-2-C-methyl-D-erythritol <=> 2-C-Methyl-D-erythritol 2,4-cyclodiphosphate + CMP (R05637, EC 4.6.1.12). Catalysed by 2-C-methyl-D-erythritol 2,4-cyclodiphosphate synthase: ispF (S70_05625).
6) 2-C-Methyl-D-erythritol 2,4-cyclodiphosphate <=> 1-Hydroxy-2-methyl-2-butenyl 4-diphosphate. 2-C-Methyl-D-erythritol 2,4-cyclodiphosphate + 2 Reduced ferredoxin <=> 1-Hydroxy-2-methyl-2-butenyl 4-diphosphate + H2O + 2 Oxidized ferredoxin (R08689, EC 1.17.7.1). Catalysed by (E)-4-hydroxy-3-methylbut-2-enyl-diphosphate synthase: ispG (S70_02940). Alternatively: 1-Hydroxy-2-methyl-2-butenyl 4-diphosphate + H2O + Oxidized flavodoxin <=> 2-C-Methyl-D-erythritol 2,4-cyclodiphosphate + Reduced flavodoxin (R10859, EC 1.17.7.3). Catalysed by (E)-4-hydroxy-3-methylbut-2-enyl-diphosphate synthase: ispG.
7) 1-Hydroxy-2-methyl-2-butenyl 4-diphosphate <=> Isopentenyl diphosphate. 1-Hydroxy-2-methyl-2-butenyl 4-diphosphate + 2 Reduced ferredoxin + 2 H+ <=> Isopentenyl diphosphate + 2 Oxidized ferredoxin + H2O (R05884, EC 1.17.7.4). Catalysed by 4-hydroxy-3-methylbut-2-en-1-yl diphosphate reductase: ispH (S70_07185).
8) Isopentenyl diphosphate <=> Dimethylallyl diphosphate (R01123, EC 5.3.3.2). Catalysed by isopentenyl-diphosphate Delta-isomerase: S70_07670.

[Reaction sequence 19]
1) Phenylacetic acid <=> Phenylacetyl-CoA. ATP + Phenylacetic acid + CoA <=> AMP + Diphosphate + Phenylacetyl-CoA (R02539, EC 6.2.1.30). Catalysed by phenylacetate-CoA ligase: S70_09385.
2) Phenylacetyl-CoA <=> 2-(1,2-Epoxy-1,2-dihydrophenyl)acetyl-CoA. Phenylacetyl-CoA + Oxygen + NADPH + H+ <=> 2-(1,2-Epoxy-1,2-dihydrophenyl)acetyl-CoA + H2O + NADP+ (R09838, EC 1.14.13.149). Catalysed by ring-1,2-phenylacetyl-CoA epoxidase subunit PaaA: paaA (S70_09335); ring-1,2-phenylacetyl-CoA epoxidase subunit PaaB: paaB (S70_09340); ring-1,2-phenylacetyl-CoA epoxidase subunit PaaC: S70_09345; ring-1,2-phenylacetyl-CoA epoxidase subunit PaaD: S70_09350; ring-1,2-phenylacetyl-CoA epoxidase subunit PaaE: S70_09355.
3) 2-(1,2-Epoxy-1,2-dihydrophenyl)acetyl-CoA <=> 2-Oxepin-2(3H)-ylideneacetyl-CoA (R09837, EC 5.3.3.18). Catalysed by 2-(1,2-epoxy-1,2-dihydrophenyl)acetyl-CoA isomerase: S70_09365.
4) 2-Oxepin-2(3H)-ylideneacetyl-CoA <=> 3-Oxo-5,6-dehydrosuberyl-CoA semialdehyde. 2-Oxepin-2(3H)-ylideneacetyl-CoA + H2O <=> 3-Oxo-5,6-dehydrosuberyl-CoA semialdehyde (R09836, EC 3.3.2.12). Catalysed by oxepin-CoA hydrolase / 3-oxo-5,6-dehydrosuberyl-CoA semialdehyde dehydrogenase: S70_09330.
5) 3-Oxo-5,6-dehydrosuberyl-CoA semialdehyde <=> 3-Oxo-5,6-dehydrosuberyl-CoA. 3-Oxo-5,6-dehydrosuberyl-CoA semialdehyde + NADP+ + H2O <=> 3-Oxo-5,6-dehydrosuberyl-CoA + NADPH + H+ (R09820, EC 1.2.1.91). Catalysed by oxepin-CoA hydrolase / 3-oxo-5,6-dehydrosuberyl-CoA semialdehyde dehydrogenase: S70_09330.
6) 3-Oxo-5,6-dehydrosuberyl-CoA <=> 5-Carboxy-2-pentenoyl-CoA. 3-Oxo-5,6-dehydrosuberyl-CoA + CoA <=> 5-Carboxy-2-pentenoyl-CoA + Acetyl-CoA (R09839, EC 2.3.1.223). Catalysed by 3-oxo-5,6-didehydrosuberyl-CoA/3-oxoadipyl-CoA thiolase: S70_09380; 2-(1,2-epoxy-1,2-dihydrophenyl)acetyl-CoA isomerase: S70_09365.
7) 5-Carboxy-2-pentenoyl-CoA <=> (3S)-3-Hydroxyadipyl-CoA. 5-Carboxy-2-pentenoyl-CoA + H2O <=> (3S)-3-Hydroxyadipyl-CoA (R06942, EC 4.2.1.17). Catalysed by enoyl-CoA hydratase: S70_09360; 3-hydroxyacyl-CoA dehydrogenase / enoyl-CoA hydratase / 3-hydroxybutyryl-CoA epimerase: fadJ; 3-hydroxyacyl-CoA dehydrogenase / enoyl-CoA hydratase / 3-hydroxybutyryl-CoA epimerase / enoyl-CoA isomerase: fadB.
8) (3S)-3-Hydroxyadipyl-CoA <=> 3-Oxoadipyl-CoA. (3S)-3-Hydroxyadipyl-CoA + NAD+ <=> 3-Oxoadipyl-CoA + NADH + H+ (R06941, EC 1.1.1.157, 1.1.1.35). Catalysed by 3-hydroxybutyryl-CoA dehydrogenase: S70_09370; 3-hydroxyacyl-CoA dehydrogenase / enoyl-CoA hydratase / 3-hydroxybutyryl-CoA epimerase: fadJ; 3-hydroxyacyl-CoA dehydrogenase / enoyl-CoA hydratase / 3-hydroxybutyryl-CoA epimerase / enoyl-CoA isomerase: fadB.
9) 3-Oxoadipyl-CoA <=> Succinyl-CoA. Succinyl-CoA + Acetyl-CoA <=> CoA + 3-Oxoadipyl-CoA (R00829, EC 2.3.1.16, 2.3.1.174). Catalysed by acetyl-CoA acyltransferase: fadI, fadA; 3-oxo-5,6-didehydrosuberyl-CoA/3-oxoadipyl-CoA thiolase: S70_09380.

[Reaction sequence 20 (genes listed for only part of it)]
1) Sulfur-carrier protein <=> Adenylyl-[sulfur-carrier protein]. Sulfur-carrier protein + ATP <=> Adenylyl-[sulfur-carrier protein] + Diphosphate (R07459, EC 2.7.7.73). Catalysed by sulfur carrier protein ThiS adenylyltransferase: S70_08570.
2) Adenylyl-[sulfur-carrier protein] <=> Thiocarboxy-[sulfur-carrier protein]. [Enzyme]-S-sulfanylcysteine + Adenylyl-[sulfur-carrier protein] + Reduced acceptor <=> AMP + Thiocarboxy-[sulfur-carrier protein] + [Enzyme]-cysteine + Acceptor (R07461, EC 2.8.1.4). Catalysed by tRNA uracil 4-sulfurtransferase: S70_06850.
3) New starting compound: L-Tyrosine <=> Iminoglycine. L-Tyrosine + S-Adenosyl-L-methionine + Reduced acceptor <=> Iminoglycine + 4-Cresol + 5'-Deoxyadenosine + L-Methionine + Acceptor (R10246, EC 4.1.99.19). Catalysed by 2-iminoacetate synthase: thiH (S70_08585).
4) 1-Deoxy-D-xylulose 5-phosphate + Iminoglycine + Thiocarboxy-[sulfur-carrier protein] <=> 2-[(2R,5Z)-2-Carboxy-4-methylthiazol-5(2H)-ylidene]ethyl phosphate. 1-Deoxy-D-xylulose 5-phosphate + Iminoglycine + Thiocarboxy-[sulfur-carrier protein] <=> 2-[(2R,5Z)-2-Carboxy-4-methylthiazol-5(2H)-ylidene]ethyl phosphate + Sulfur-carrier protein + 2 H2O (R10247, EC 2.8.1.10). Catalysed by thiazole synthase: S70_08580.
5) 2-[(2R,5Z)-2-Carboxy-4-methylthiazol-5(2H)-ylidene]ethyl phosphate <=> 2-(2-Carboxy-4-methylthiazol-5-yl)ethyl phosphate. Reaction R09977. No gene is listed for this step.
6) New starting compound: Aminoimidazole ribotide <=> 4-Amino-2-methyl-5-(phosphooxymethyl)pyrimidine. Aminoimidazole ribotide + S-Adenosyl-L-methionine <=> 4-Amino-2-methyl-5-(phosphooxymethyl)pyrimidine + 5'-Deoxyadenosine + L-Methionine + Formate + CO (R03472, EC 4.1.99.17). Catalysed by phosphomethylpyrimidine synthase: S70_08560.
7) 4-Amino-2-methyl-5-(phosphooxymethyl)pyrimidine <=> 4-Amino-5-hydroxymethyl-2-methylpyrimidine diphosphate. ATP + 4-Amino-2-methyl-5-(phosphooxymethyl)pyrimidine <=> ADP + 4-Amino-5-hydroxymethyl-2-methylpyrimidine diphosphate (R04509, EC 2.7.4.7). Catalysed by hydroxymethylpyrimidine/phosphomethylpyrimidine kinase: S70_01300.
8) 4-Amino-5-hydroxymethyl-2-methylpyrimidine diphosphate + 2-(2-Carboxy-4-methylthiazol-5-yl)ethyl phosphate <=> Thiamin monophosphate. 4-Amino-5-hydroxymethyl-2-methylpyrimidine diphosphate + 2-(2-Carboxy-4-methylthiazol-5-yl)ethyl phosphate <=> Thiamin monophosphate + Diphosphate + CO2 (R10712, EC 2.5.1.3). Catalysed by thiamine-phosphate pyrophosphorylase: S70_08565.
9) Thiamin monophosphate <=> Thiamin diphosphate. ATP + Thiamin monophosphate <=> ADP + Thiamin diphosphate (R00617, EC 2.7.4.16). Catalysed by thiamine-monophosphate kinase: S70_06870.

[Reaction sequence 21]
1) ADP <=> dADP. dADP + Thioredoxin disulfide + H2O <=> Thioredoxin + ADP (R02017, EC 1.17.4.1). Catalysed by ribonucleoside-diphosphate reductase alpha chain: S70_02265, S70_15295; ribonucleoside-diphosphate reductase beta chain: nrdB (S70_02270), S70_15290.
2) dADP <=> dATP. ATP + dADP <=> ADP + dATP (R01137, EC 2.7.4.6). Catalysed by nucleoside-diphosphate kinase: S70_02955.
3) New starting compound: GDP <=> dGDP. dGDP + Thioredoxin disulfide + H2O <=> GDP + Thioredoxin (R02019, EC 1.17.4.1). Catalysed by ribonucleoside-diphosphate reductase alpha chain: S70_02265, S70_15295; ribonucleoside-diphosphate reductase beta chain: nrdB, S70_15290.
4) dGDP <=> dGTP. ATP + dGDP <=> ADP + dGTP (R01857, EC 2.7.4.6). Catalysed by nucleoside-diphosphate kinase: S70_02955.
5) New starting compound: CDP <=> dCDP. dCDP + Thioredoxin disulfide + H2O <=> Thioredoxin + CDP (R02024, EC 1.17.4.1). Catalysed by ribonucleoside-diphosphate reductase alpha chain: S70_02265, S70_15295; ribonucleoside-diphosphate reductase beta chain: nrdB, S70_15290.
6) dCDP <=> dCTP. ATP + dCDP <=> ADP + dCTP (R02326, EC 2.7.4.6). Catalysed by nucleoside-diphosphate kinase: S70_02955.
7) New starting compound: UDP <=> dUDP. dUDP + Thioredoxin disulfide + H2O <=> Thioredoxin + UDP (R02018, EC 1.17.4.1). Catalysed by ribonucleoside-diphosphate reductase alpha chain: S70_02265, S70_15295; ribonucleoside-diphosphate reductase beta chain: nrdB, S70_15290.
8) dUDP <=> dUTP. ATP + dUDP <=> ADP + dUTP (R02331, EC 2.7.4.6). Catalysed by nucleoside-diphosphate kinase: S70_02955.

[Reaction sequence 22]
1) Oxaloacetate <=> Phosphoenolpyruvate. ATP + Oxaloacetate <=> ADP + Phosphoenolpyruvate + CO2 (R00341, EC 4.1.1.49). Catalysed by phosphoenolpyruvate carboxykinase (ATP): S70_10030.
2) Phosphoenolpyruvate <=> 2-Phospho-D-glycerate. Reaction R00658 (eno), as in step 9 of reaction sequence 11.
3) 2-Phospho-D-glycerate <=> 3-Phospho-D-glycerate. Reaction R01518 (gpmA, S70_07315), as in step 8 of reaction sequence 11.
4) 3-Phospho-D-glycerate <=> 3-Phospho-D-glyceroyl phosphate. Reaction R01512 (pgk), as in step 7 of reaction sequence 11.
5) 3-Phospho-D-glyceroyl phosphate <=> D-Glyceraldehyde 3-phosphate. Reaction R01061 (S70_00740), as in step 6 of reaction sequence 11.
6) D-Glyceraldehyde 3-phosphate <=> Glycerone phosphate. Reaction R01015 (S70_11055), as in step 5 of reaction sequence 11.
7) Glycerone phosphate + D-Glyceraldehyde 3-phosphate <=> D-Fructose 1,6-bisphosphate. Reaction R01068 (S70_06595, S70_01295), as in step 4 of reaction sequence 11.
8) D-Fructose 1,6-bisphosphate <=> D-Fructose 6-phosphate. D-Fructose 1,6-bisphosphate + H2O <=> D-Fructose 6-phosphate + Orthophosphate (R00762, EC 3.1.3.11). Catalysed by fructose-1,6-bisphosphatase II: glpX (S70_18600); fructose-1,6-bisphosphatase I: S70_12060.

[Reaction sequence 23]
1) L-Glutamyl-tRNA(Glu) <=> (S)-4-Amino-5-oxopentanoate. Reaction R04109 (hemA), as in step 2 of reaction sequence 8.
2) (S)-4-Amino-5-oxopentanoate <=> 5-Aminolevulinate. Reaction R02272 (S70_05065), as in step 3 of reaction sequence 8.
3) 5-Aminolevulinate <=> Porphobilinogen. Reaction R00036 (S70_00440), as in step 4 of reaction sequence 8.
4) Porphobilinogen <=> Hydroxymethylbilane. Reaction R00084 (hemC), as in step 5 of reaction sequence 8.
5) Hydroxymethylbilane <=> Uroporphyrinogen III. Reaction R03165 (S70_11725), as in step 6 of reaction sequence 8.
6) Uroporphyrinogen III <=> Precorrin 2. 2 S-Adenosyl-L-methionine + Uroporphyrinogen III <=> 2 S-Adenosyl-L-homocysteine + Precorrin 2 (R03194, EC 2.1.1.107). Catalysed by uroporphyrin-III C-methyltransferase / precorrin-2 dehydrogenase / sirohydrochlorin ferrochelatase: S70_05655; uroporphyrin-III C-methyltransferase: S70_11720.
7) Precorrin 2 <=> Sirohydrochlorin. Precorrin 2 + NAD+ <=> Sirohydrochlorin + NADH + H+ (R03947, EC 1.3.1.76). Catalysed by uroporphyrin-III C-methyltransferase / precorrin-2 dehydrogenase / sirohydrochlorin ferrochelatase: S70_05655.
8) Sirohydrochlorin <=> Siroheme. Siroheme + 2 H+ <=> Fe2+ + Sirohydrochlorin (R02864, EC 4.99.1.4). Catalysed by uroporphyrin-III C-methyltransferase / precorrin-2 dehydrogenase / sirohydrochlorin ferrochelatase: S70_05655.

[Reaction sequence 24]
1) Chorismate <=> 4-Hydroxybenzoate. Reaction R01302 (ubiC), as in step 1 of reaction sequence 17.
2) 4-Hydroxybenzoate + all-trans-Polyprenyl diphosphate <=> 4-Hydroxy-3-polyprenylbenzoate. Reaction R05000 (ubiA), as in step 2 of reaction sequence 17.
3) 4-Hydroxy-3-polyprenylbenzoate <=> 2-Polyprenylphenol. Reaction R04985 (S70_07710, S70_02495), as in step 3 of reaction sequence 17.
4) 2-Polyprenylphenol <=> 2-Polyprenyl-6-hydroxyphenol. 2-Polyprenylphenol + Prephenate + Acceptor <=> 2-Polyprenyl-6-hydroxyphenol + Phenylpyruvate + CO2 + Reduced acceptor (R13439, EC 1.97.1.15). Catalysed by 2-(all-trans-polyprenyl)phenol 6-hydroxylase (prephenate) UbiU: S70_12255; 2-(all-trans-polyprenyl)phenol 6-hydroxylase (prephenate) UbiV: S70_12250.
5) 2-Polyprenyl-6-hydroxyphenol <=> 2-Polyprenyl-6-methoxyphenol. Reaction R08769 (S70_02260), as in step 5 of reaction sequence 17.
6) 2-Polyprenyl-6-methoxyphenol <=> 2-Methoxy-6-all-trans-polyprenyl-1,4-benzoquinol. 2-Polyprenyl-6-methoxyphenol + Prephenate + Acceptor <=> 2-Methoxy-6-all-trans-polyprenyl-1,4-benzoquinol + Phenylpyruvate + CO2 + Reduced acceptor (R13440, EC 1.97.1.15). Catalysed by 2-(all-trans-polyprenyl)phenol 6-hydroxylase (prephenate) UbiU: S70_12255; 2-(all-trans-polyprenyl)phenol 6-hydroxylase (prephenate) UbiV: S70_12250.
7) 2-Methoxy-6-all-trans-polyprenyl-1,4-benzoquinol <=> 5-Methoxy-2-methyl-3-(all-trans-polyprenyl)benzene-1,4-diol. Reaction R09737 (S70_07750), as in step 7 of reaction sequence 17.
8) 5-Methoxy-2-methyl-3-(all-trans-polyprenyl)benzene-1,4-diol <=> 3-Demethylubiquinol. 5-Methoxy-2-methyl-3-(all-trans-polyprenyl)benzene-1,4-diol + Prephenate + Acceptor <=> 3-Demethylubiquinol + Phenylpyruvate + CO2 + Reduced acceptor (R13441, EC 1.97.1.15). Catalysed by 2-(all-trans-polyprenyl)phenol 6-hydroxylase (prephenate) UbiU: S70_12255; 2-(all-trans-polyprenyl)phenol 6-hydroxylase (prephenate) UbiV: S70_12250.
9) 3-Demethylubiquinol <=> Ubiquinol. Reaction R12657 (S70_02260), as in step 9 of reaction sequence 17.

[Reaction sequence 25]
1) GTP <=> Formamidopyrimidine nucleoside triphosphate. Reaction R00428 (folE), as in step 1 of reaction sequence 3.
2) Formamidopyrimidine nucleoside triphosphate <=> 2,5-Diaminopyrimidine nucleoside triphosphate. Reaction R05046 (folE), as in step 2 of reaction sequence 3.
3) 2,5-Diaminopyrimidine nucleoside triphosphate <=> 2,5-Diamino-6-(5'-triphosphoryl-3',4'-trihydroxy-2'-oxopentyl)-amino-4-oxopyrimidine. Reaction R05048 (folE), as in step 3 of reaction sequence 3.
4) 2,5-Diamino-6-(5'-triphosphoryl-3',4'-trihydroxy-2'-oxopentyl)-amino-4-oxopyrimidine <=> 7,8-Dihydroneopterin 3'-triphosphate. Reaction R04639 (folE), as in step 4 of reaction sequence 3.
5) 7,8-Dihydroneopterin 3'-triphosphate <=> 6-Carboxy-5,6,7,8-tetrahydropterin. 7,8-Dihydroneopterin 3'-triphosphate + H2O <=> 6-Carboxy-5,6,7,8-tetrahydropterin + Acetaldehyde + Triphosphate (R09959, EC 4.1.2.50). Catalysed by 6-pyruvoyltetrahydropterin/6-carboxytetrahydropterin synthase: S70_05705.
6) 6-Carboxy-5,6,7,8-tetrahydropterin <=> 7-Carboxy-7-carbaguanine. 6-Carboxy-5,6,7,8-tetrahydropterin <=> 7-Carboxy-7-carbaguanine + Ammonia (R10002, EC 4.3.99.3). Catalysed by 7-carboxy-7-deazaguanine synthase: S70_05710.
7) 7-Carboxy-7-carbaguanine <=> 7-Cyano-7-carbaguanine. 2 ATP + Ammonia + 7-Carboxy-7-carbaguanine <=> 2 AMP + 2 Diphosphate + 7-Cyano-7-carbaguanine (R09978, EC 6.3.4.20). Catalysed by 7-cyano-7-deazaguanine synthase: S70_06740.
8) 7-Cyano-7-carbaguanine <=> 7-Aminomethyl-7-carbaguanine. 7-Aminomethyl-7-carbaguanine + 2 NADP+ <=> 7-Cyano-7-carbaguanine + 2 NADPH + 2 H+ (R07605, EC 1.7.1.13). Catalysed by 7-cyano-7-deazaguanine reductase: queF (S70_14965).

[Reaction sequence 26 (genes listed for only part of it)]
1) Oxaloacetate + Propanoyl-CoA <=> 2-Methylcitrate. 2-Methylcitrate + CoA <=> Propanoyl-CoA + Oxaloacetate + H2O (R00931, EC 2.3.3.5). Catalysed by 2-methylcitrate synthase: S70_03425.
2) 2-Methylcitrate <=> 2-Methyl-trans-aconitate. Reaction R11263. No gene is listed for this step.
3) 2-Methyl-trans-aconitate <=> (Z)-But-2-ene-1,2,3-tricarboxylate. Reaction R11264. No gene is listed for this step.
* Alternative to steps 2-3: 2-Methylcitrate <=> (Z)-But-2-ene-1,2,3-tricarboxylate. 2-Methylcitrate <=> (Z)-But-2-ene-1,2,3-tricarboxylate + H2O (R04424, EC 4.2.1.79). Catalysed by 2-methylcitrate dehydratase: prpD (S70_03430).
4) (Z)-But-2-ene-1,2,3-tricarboxylate <=> (2S,3R)-3-Hydroxybutane-1,2,3-tricarboxylate. (2S,3R)-3-Hydroxybutane-1,2,3-tricarboxylate <=> (Z)-But-2-ene-1,2,3-tricarboxylate + H2O (R04425, EC 4.2.1.99). Catalysed by aconitate hydratase 2 / 2-methylisocitrate dehydratase: S70_03740; aconitate hydratase A / 2-methylisocitrate dehydratase: S70_00450.
5) (2S,3R)-3-Hydroxybutane-1,2,3-tricarboxylate <=> Succinate. (2S,3R)-3-Hydroxybutane-1,2,3-tricarboxylate <=> Pyruvate + Succinate (R00409, EC 4.1.3.30). Catalysed by isocitrate/methylisocitrate lyase: S70_08470; methylisocitrate lyase: prpB (S70_03420).
6) Succinate <=> Fumarate. Reaction R02164 (sdhA, sdhB, S70_15740, sdhD, S70_13580, S70_13575, S70_13570, S70_13565), as in step 8 of reaction sequence 4.
7) Fumarate <=> (S)-Malate. Reaction R01082 (S70_12865, fumC), as in step 9 of reaction sequence 4.
8) (S)-Malate <=> Oxaloacetate. Reaction R00342 (S70_12080), as in step 10 of reaction sequence 4. Alternatively: Reaction R00361 (S70_11990), as in step 10 of reaction sequence 4.

[Reaction sequence 27]
1) Phosphoenolpyruvate + D-Erythrose 4-phosphate <=> 2-Dehydro-3-deoxy-D-arabino-heptonate 7-phosphate. Phosphoenolpyruvate + D-Erythrose 4-phosphate + H2O <=> 2-Dehydro-3-deoxy-D-arabino-heptonate 7-phosphate + Orthophosphate (R01826, EC 2.5.1.54). Catalysed by 3-deoxy-7-phosphoheptulonate synthase: S70_05800, S70_15860, S70_19460.
2) 2-Dehydro-3-deoxy-D-arabino-heptonate 7-phosphate <=> 3-Dehydroquinate. 2-Dehydro-3-deoxy-D-arabino-heptonate 7-phosphate <=> 3-Dehydroquinate + Orthophosphate (R03083, EC 4.2.3.4). Catalysed by 3-dehydroquinate synthase: aroB (S70_10085).
3) 3-Dehydroquinate <=> 3-Dehydroshikimate. 3-Dehydroquinate <=> 3-Dehydroshikimate + H2O (R03084, EC 4.2.1.10). Catalysed by 3-dehydroquinate dehydratase II: S70_13940.
4) 3-Dehydroshikimate <=> Shikimate. Shikimate + NADP+ <=> 3-Dehydroshikimate + NADPH + H+ (R02413, EC 1.1.1.25). Catalysed by shikimate dehydrogenase: aroE (S70_11540).
5) Shikimate <=> Shikimate 3-phosphate. ATP + Shikimate <=> ADP + Shikimate 3-phosphate (R02412, EC 2.7.1.71). Catalysed by shikimate kinase: aroL (S70_05880), aroK (S70_10080).
6) Shikimate 3-phosphate <=> 5-O-(1-Carboxyvinyl)-3-phosphoshikimate. Phosphoenolpyruvate + Shikimate 3-phosphate <=> Orthophosphate + 5-O-(1-Carboxyvinyl)-3-phosphoshikimate (R03460, EC 2.5.1.19). Catalysed by 3-phosphoshikimate 1-carboxyvinyltransferase: S70_17115.
7) 5-O-(1-Carboxyvinyl)-3-phosphoshikimate <=> Chorismate. 5-O-(1-Carboxyvinyl)-3-phosphoshikimate <=> Chorismate + Orthophosphate (R01714, EC 4.2.3.5). Catalysed by chorismate synthase: S70_02630.

[Reaction sequence 28]
1) L-Aspartate <=> Iminoaspartate. L-Aspartate + Oxygen <=> Iminoaspartate + Hydrogen peroxide (R00481, EC 1.4.3.16). Catalysed by L-aspartate oxidase: S70_03165. Alternatively: L-Aspartate + NAD+ <=> Iminoaspartate + NADH + H+ (R07410, EC 1.4.1.21). Catalysed by aspartate dehydrogenase: S70_18990. Alternatively: L-Aspartate + NADP+ <=> Iminoaspartate + NADPH + H+ (R07407, EC 1.4.1.21). Catalysed by aspartate dehydrogenase: S70_18990.
2) Iminoaspartate <=> Quinolinate. Quinolinate + 2 H2O + Orthophosphate <=> Iminoaspartate + Glycerone phosphate (R04292, EC 2.5.1.72). Catalysed by quinolinate synthase: S70_15850.
3) Quinolinate <=> Nicotinate D-ribonucleotide. Nicotinate D-ribonucleotide + Diphosphate + CO2 <=> Quinolinate + 5-Phospho-alpha-D-ribose 1-diphosphate (R03348, EC 2.4.2.19). Catalysed by nicotinate-nucleotide pyrophosphorylase (carboxylating): S70_03770.
4) Nicotinate D-ribonucleotide <=> Deamino-NAD+. ATP + Nicotinate D-ribonucleotide <=> Diphosphate + Deamino-NAD+ (R03005, EC 2.7.7.1, 2.7.7.18). Catalysed by nicotinate-nucleotide adenylyltransferase: nadD (S70_15370); HTH-type transcriptional regulator, transcriptional repressor of NAD biosynthesis genes: S70_07350.
5) Deamino-NAD+ <=> NAD+. ATP + Deamino-NAD+ + L-Glutamine + H2O <=> AMP + Diphosphate + NAD+ + L-Glutamate (R00257, EC 6.3.5.1). Catalysed by NAD+ synthase (glutamine-hydrolysing): S70_03055.

[Reaction sequence 29]
1) D-Erythrose 4-phosphate <=> 4-Phospho-D-erythronate. D-Erythrose 4-phosphate + NAD+ + H2O <=> 4-Phospho-D-erythronate + NADH + H+ (R01825, EC 1.2.1.72). Catalysed by D-erythrose 4-phosphate dehydrogenase: S70_06605.
2) 4-Phospho-D-erythronate <=> 2-Oxo-3-hydroxy-4-phosphobutanoate. 4-Phospho-D-erythronate + NAD+ <=> 2-Oxo-3-hydroxy-4-phosphobutanoate + NADH + H+ (R04210, EC 1.1.1.290). Catalysed by erythronate-4-phosphate dehydrogenase: S70_02545.
3) 2-Oxo-3-hydroxy-4-phosphobutanoate <=> O-Phospho-4-hydroxy-L-threonine. O-Phospho-4-hydroxy-L-threonine + 2-Oxoglutarate <=> 2-Oxo-3-hydroxy-4-phosphobutanoate + L-Glutamate (R05085, EC 2.6.1.52). Catalysed by phosphoserine aminotransferase: S70_17110.
4) O-Phospho-4-hydroxy-L-threonine <=> 2-Amino-3-oxo-4-phosphonooxybutyrate. O-Phospho-4-hydroxy-L-threonine + NAD+ <=> 2-Amino-3-oxo-4-phosphonooxybutyrate + NADH + H+ (R05681, EC 1.1.1.262). Catalysed by 4-hydroxythreonine-4-phosphate dehydrogenase: pdxA (S70_14790).
5) 2-Amino-3-oxo-4-phosphonooxybutyrate <=> 3-Amino-2-oxopropyl phosphate. 2-Amino-3-oxo-4-phosphonooxybutyrate <=> 3-Amino-2-oxopropyl phosphate + CO2 (R07406, EC 1.1.1.262). Catalysed by 4-hydroxythreonine-4-phosphate dehydrogenase: pdxA.
6) 3-Amino-2-oxopropyl phosphate <=> Pyridoxine phosphate. 3-Amino-2-oxopropyl phosphate + 1-Deoxy-D-xylulose 5-phosphate <=> Pyridoxine phosphate + Orthophosphate + 2 H2O (R05838, EC 2.6.99.2). Catalysed by pyridoxine 5-phosphate synthase: S70_03115.
7) Pyridoxine phosphate <=> Pyridoxal phosphate. Pyridoxine phosphate + Oxygen <=> Hydrogen peroxide + Pyridoxal phosphate (R00278, EC 1.4.3.5). Catalysed by pyridoxamine 5'-phosphate oxidase: S70_19625.

[Reaction sequence 30]
1) D-Fructose 6-phosphate <=> D-Glucosamine 6-phosphate. L-Glutamine + D-Fructose 6-phosphate <=> L-Glutamate + D-Glucosamine 6-phosphate (R00768, EC 2.6.1.16). Catalysed by glutamine---fructose-6-phosphate transaminase (isomerizing): S70_10330.
2) D-Glucosamine 6-phosphate <=> alpha-D-Glucosamine 1-phosphate. alpha-D-Glucosamine 1-phosphate <=> D-Glucosamine 6-phosphate (R02060, EC 5.4.2.10). Catalysed by phosphoglucosamine mutase: glmM (S70_12150).
3) alpha-D-Glucosamine 1-phosphate <=> N-Acetyl-alpha-D-glucosamine 1-phosphate. Acetyl-CoA + alpha-D-Glucosamine 1-phosphate <=> CoA + N-Acetyl-alpha-D-glucosamine 1-phosphate (R05332, EC 2.3.1.157). Catalysed by bifunctional UDP-N-acetylglucosamine pyrophosphorylase / glucosamine-1-phosphate N-acetyltransferase: glmU (S70_10325).
4) N-Acetyl-alpha-D-glucosamine 1-phosphate <=> UDP-N-acetyl-alpha-D-glucosamine. UTP + N-Acetyl-alpha-D-glucosamine 1-phosphate <=> Diphosphate + UDP-N-acetyl-alpha-D-glucosamine (R00416, EC 2.7.7.23). Catalysed by bifunctional UDP-N-acetylglucosamine pyrophosphorylase / glucosamine-1-phosphate N-acetyltransferase: glmU.
5) UDP-N-acetyl-alpha-D-glucosamine <=> UDP-N-acetyl-3-(1-carboxyvinyl)-D-glucosamine. Phosphoenolpyruvate + UDP-N-acetyl-alpha-D-glucosamine <=> UDP-N-acetyl-3-(1-carboxyvinyl)-D-glucosamine + Orthophosphate (R00660, EC 2.5.1.7). Catalysed by UDP-N-acetylglucosamine 1-carboxyvinyltransferase: S70_14125.
6) UDP-N-acetyl-3-(1-carboxyvinyl)-D-glucosamine <=> UDP-N-acetylmuramate. UDP-N-acetylmuramate + NAD+ <=> UDP-N-acetyl-3-(1-carboxyvinyl)-D-glucosamine + NADH + H+ (R03191, EC 1.3.1.98). Catalysed by UDP-N-acetylmuramate dehydrogenase: S70_11305. Alternatively: UDP-N-acetylmuramate + NADP+ <=> UDP-N-acetyl-3-(1-carboxyvinyl)-D-glucosamine + NADPH + H+ (R03192, EC 1.3.1.98). Catalysed by UDP-N-acetylmuramate dehydrogenase: S70_11305.

[Reaction sequence 31]
1) Chorismate <=> Anthranilate. Chorismate + Ammonia <=> Anthranilate + Pyruvate + H2O (R00985, EC 4.1.3.27). Catalysed by anthranilate synthase component I: S70_00520; anthranilate synthase component II: S70_00525. Alternatively: Chorismate + L-Glutamine <=> Anthranilate + Pyruvate + L-Glutamate (R00986, EC 4.1.3.27). Catalysed by anthranilate synthase component I: S70_00520; anthranilate synthase component II: S70_00525.
2) Anthranilate <=> N-(5-Phospho-D-ribosyl)anthranilate. N-(5-Phospho-D-ribosyl)anthranilate + Diphosphate <=> Anthranilate + 5-Phospho-alpha-D-ribose 1-diphosphate (R01073, EC 2.4.2.18). Catalysed by anthranilate phosphoribosyltransferase: S70_00530.
3) N-(5-Phospho-D-ribosyl)anthranilate <=> 1-(2-Carboxyphenylamino)-1-deoxy-D-ribulose 5-phosphate (R03509, EC 5.3.1.24). Catalysed by indole-3-glycerol phosphate synthase / phosphoribosylanthranilate isomerase: S70_00535.
4) 1-(2-Carboxyphenylamino)-1-deoxy-D-ribulose 5-phosphate <=> Indoleglycerol phosphate. 1-(2-Carboxyphenylamino)-1-deoxy-D-ribulose 5-phosphate <=> Indoleglycerol phosphate + CO2 + H2O (R03508, EC 4.1.1.48). Catalysed by indole-3-glycerol phosphate synthase / phosphoribosylanthranilate isomerase: S70_00535.
5) Indoleglycerol phosphate <=> L-Tryptophan. L-Serine + Indoleglycerol phosphate <=> L-Tryptophan + D-Glyceraldehyde 3-phosphate + H2O (R02722, EC 4.2.1.20). Catalysed by tryptophan synthase alpha chain: S70_00545; tryptophan synthase beta chain: S70_00540.

[Reaction sequence 32]
1) L-Glutamine <=> Carbamoyl phosphate. 2 ATP + L-Glutamine + HCO3- + H2O <=> 2 ADP + Orthophosphate + L-Glutamate + Carbamoyl phosphate (R00575, EC 6.3.5.5). Catalysed by carbamoyl-phosphate synthase large subunit: carB (S70_07065); carbamoyl-phosphate synthase small subunit: S70_07070.
2) Carbamoyl phosphate <=> N-Carbamoyl-L-aspartate. Carbamoyl phosphate + L-Aspartate <=> Orthophosphate + N-Carbamoyl-L-aspartate (R01397, EC 2.1.3.2). Catalysed by aspartate carbamoyltransferase catalytic subunit: pyrB (S70_12355); aspartate carbamoyltransferase regulatory subunit: S70_12350.
3) N-Carbamoyl-L-aspartate <=> (S)-Dihydroorotate. (S)-Dihydroorotate + H2O <=> N-Carbamoyl-L-aspartate (R01993, EC 3.5.2.3). Catalysed by dihydroorotase: S70_14240, S70_17810.
4) (S)-Dihydroorotate <=> Orotate. (S)-Dihydroorotate + Quinone <=> Orotate + Hydroquinone (R01868, EC 1.3.5.2). Catalysed by dihydroorotate dehydrogenase: S70_17240.
5) Orotate + 5-Phospho-alpha-D-ribose 1-diphosphate <=> Orotidine 5'-phosphate. Orotidine 5'-phosphate + Diphosphate <=> Orotate + 5-Phospho-alpha-D-ribose 1-diphosphate (R01870, EC 2.4.2.10). Catalysed by orotate phosphoribosyltransferase: pyrE (S70_10730).
6) Orotidine 5'-phosphate <=> UMP. Orotidine 5'-phosphate <=> UMP + CO2 (R00965, EC 4.1.1.23). Catalysed by orotidine-5'-phosphate decarboxylase: S70_00415.

[Reaction sequence 33]
1) Acetyl-CoA + Oxaloacetate <=> Citrate. Reaction R00351 (gltA, S70_03425), as in step 1 of reaction sequence 4.
2) Citrate <=> cis-Aconitate. Reaction R01325 (S70_03740, S70_00450), as in step 2 of reaction sequence 4.
3) cis-Aconitate <=> Isocitrate. Reaction R01900 (S70_03740, S70_00450), as in step 2 of reaction sequence 4.
4) Isocitrate <=> Glyoxylate. Isocitrate <=> Succinate + Glyoxylate (R00479, EC 4.1.3.1). Catalysed by isocitrate/methylisocitrate lyase: S70_08470.
5) Acetyl-CoA + Glyoxylate <=> (S)-Malate. (S)-Malate + CoA <=> Acetyl-CoA + H2O + Glyoxylate (R00472, EC 2.3.3.9). Catalysed by malate synthase: S70_08475.
6) (S)-Malate <=> Oxaloacetate. Reaction R00342 (S70_12080), as in step 10 of reaction sequence 4.

[Reaction sequence 34]
1) UDP-glucose <=> UDP-glucuronate. UDP-glucose + H2O + 2 NAD+ <=> UDP-glucuronate + 2 NADH + 2 H+ (R00286, EC 1.1.1.22). Catalysed by UDPglucose 6-dehydrogenase: S70_06185, S70_10665, S70_10940.
2) UDP-glucuronate <=> UDP-L-Ara4O. UDP-glucuronate + NAD+ <=> UDP-L-Ara4O + CO2 + NADH + H+ (R07658, EC 1.1.1.305). Catalysed by UDP-4-amino-4-deoxy-L-arabinose formyltransferase / UDP-glucuronic acid dehydrogenase (UDP-4-keto-hexauronic acid decarboxylating): S70_19365.
3) UDP-L-Ara4O <=> UDP-L-Ara4N. UDP-L-Ara4O + L-Glutamate <=> UDP-L-Ara4N + 2-Oxoglutarate (R07659, EC 2.6.1.87). Catalysed by UDP-4-amino-4-deoxy-L-arabinose-oxoglutarate aminotransferase: S70_19355.
4) UDP-L-Ara4N <=> UDP-L-Ara4FN. 10-Formyltetrahydrofolate + UDP-L-Ara4N <=> Tetrahydrofolate + UDP-L-Ara4FN (R07660, EC 2.1.2.13). Catalysed by UDP-4-amino-4-deoxy-L-arabinose formyltransferase / UDP-glucuronic acid dehydrogenase (UDP-4-keto-hexauronic acid decarboxylating): S70_19365.
5) UDP-L-Ara4FN <=> Undecaprenyl phosphate alpha-L-Ara4FN. UDP-L-Ara4FN + di-trans,poly-cis-Undecaprenyl phosphate <=> Undecaprenyl phosphate alpha-L-Ara4FN + UDP (R07661, EC 2.4.2.53). Catalysed by undecaprenyl-phosphate 4-deoxy-4-formamido-L-arabinose transferase: S70_19360.
6) Undecaprenyl phosphate alpha-L-Ara4FN <=> Undecaprenyl phosphate alpha-L-Ara4N. Undecaprenyl phosphate alpha-L-Ara4FN + H2O <=> Undecaprenyl phosphate alpha-L-Ara4N + Formate (R07662, EC 3.5.1.-). Catalysed by undecaprenyl phosphate-alpha-L-ara4FN deformylase: S70_19370.

[Reaction sequence 35]
1) UDP <=> dUDP. Reaction R02018 (S70_02265, S70_15295, nrdB, S70_15290), as in step 7 of reaction sequence 21.
2) dUDP <=> dUTP. Reaction R02331 (S70_02955), as in step 8 of reaction sequence 21.
3) dUTP <=> dUMP. dUTP + H2O <=> dUMP + Diphosphate (R02100, EC 3.6.1.23). Catalysed by dUTP diphosphatase: dut (S70_10740).
4) dUMP <=> dTMP. dUMP + 5,10-Methylenetetrahydrofolate <=> Dihydrofolate + dTMP (R02101, EC 2.1.1.45). Catalysed by thymidylate synthase: thyA (S70_14860).
5) dTMP <=> dTDP. ATP + dTMP <=> ADP + dTDP (R02094, EC 2.7.4.9). Catalysed by dTMP kinase: tmk (S70_01635).
6) dTDP <=> dTTP. ATP + dTDP <=> ADP + dTTP (R02093, EC 2.7.4.6). Catalysed by nucleoside-diphosphate kinase: S70_02955.

[Reaction sequence 36]
1) L-Glutamate <=> N-Acetyl-L-glutamate. Acetyl-CoA + L-Glutamate <=> CoA + N-Acetyl-L-glutamate (R00259, EC 2.3.1.1). Catalysed by amino-acid N-acetyltransferase: S70_14910.
2) N-Acetyl-L-glutamate <=> N-Acetyl-L-glutamate 5-phosphate. ATP + N-Acetyl-L-glutamate <=> ADP + N-Acetyl-L-glutamate 5-phosphate (R02649, EC 2.7.2.8). Catalysed by acetylglutamate kinase: S70_11250.
3) N-Acetyl-L-glutamate 5-phosphate <=> N-Acetyl-L-glutamate 5-semialdehyde. N-Acetyl-L-glutamate 5-semialdehyde + Orthophosphate + NADP+ <=> N-Acetyl-L-glutamate 5-phosphate + NADPH + H+ (R03443, EC 1.2.1.38). Catalysed by N-acetyl-gamma-glutamyl-phosphate reductase: argC (S70_11245).
4) N-Acetyl-L-glutamate 5-semialdehyde <=> N-Acetylornithine. N-Acetylornithine + 2-Oxoglutarate <=> N-Acetyl-L-glutamate 5-semialdehyde + L-Glutamate (R02283, EC 2.6.1.11). Catalysed by acetylornithine/N-succinyldiaminopimelate aminotransferase: argD.
5) N-Acetylornithine <=> L-Ornithine. N-Acetylornithine + H2O <=> Acetate + L-Ornithine (R00669, EC 3.5.1.16). Catalysed by acetylornithine deacetylase: S70_11240.

Name of this pathway: Metabolic pathways - Providencia stuartii MRSN 2154
KEGG pathway psi01100
